Lipopolysaccharide biosynthesis in Shewanella sp. (strain MR-4)
Subsystem of Path2Models BMID000000141015, a genome-scale metabolic model of Shewanella sp. (strain MR-4). It holds 18 reactions and 25 genes.
The model assigns no subsystems; reactions are grouped by the KEGG pathway of their KEGG reaction, so a group may be only a fragment of its pathway. Arrows are two-way because the pipeline did not curate directions.

1. D-glycero-beta-D-manno-heptose 1,7-bisphosphate 7-phosphohydrolase (MNXR2786_i), EC 3.1.3.82
   D-glycero-beta-D-manno-heptose 1,7-bisphosphate + H2O ⇌ D-glycero-beta-D-manno-heptose 1-phosphate + phosphate  (intracellular)
   Genes: Shewmr4_1522 or MetaCyc_GI2N_1591_MONOMER

2. ATP:D-glycero-beta-D-manno-heptose 1-phosphate adenylyltransferase (MNXR55602_i), EC 2.7.7.70
   H(+) + D-glycero-beta-D-manno-heptose 1-phosphate + ATP ⇌ diphosphate(3-) + ADP-D-glycero-D-manno-heptose(2-)  (intracellular)
   Genes: Shewmr4_3086 or MetaCyc_GI2N_3211_MONOMER

3. CTP:3-deoxy-D-manno-octulosonate cytidylyltransferase (MNXR3174_i), EC 2.7.7.38
   H(+) + diphosphate(3-) + CMP-3-deoxy-D-manno-octulosonate ⇌ CTP(3-) + 3-deoxy-D-manno-octulosonate  (intracellular)
   Genes: Shewmr4_1851 or MetaCyc_GI2N_1936_MONOMER

4. 3-Deoxy-D-manno-octulosonate-8-phosphate 8-phosphohydrolase (MNXR3175_i), EC 3.1.3.45
   phosphate + 3-deoxy-D-manno-octulosonate ⇌ 8-phosphonato-3-deoxy-D-manno-oct-2-ulosonate(3-) + H2O  (intracellular)
   Genes: Shewmr4_0677 or MetaCyc_GI2N_704_MONOMER

5. phosphoenolpyruvate:D-arabinose-5-phosphate C-(1-carboxyvinyl)transferase (phosphate-hydrolysing, 2-carboxy-2-oxoethyl-forming) (MNXR3176_i), EC 2.5.1.55, 4.1.2.16
   D-arabinose 5-phosphate + H2O + phosphoenolpyruvate ⇌ 8-phosphonato-3-deoxy-D-manno-oct-2-ulosonate(3-) + phosphate  (intracellular)
   Genes: Shewmr4_3163 or MetaCyc_GI2N_3288_MONOMER

6. ATP:D-glycero-beta-D-manno-heptose 7-phosphate 1-phosphotransferase (MNXR2785_i), EC 2.7.1.167
   H(+) + D-glycero-beta-D-manno-heptose 1,7-bisphosphate + ADP ⇌ D-glycero-beta-D-manno-heptose 7-phosphate + ATP  (intracellular)
   Genes: Shewmr4_3086

7. R05075 (MNXR26675_i), EC 2.3.1.-
   holo-[acyl-carrier protein] + Kdo2-lipid A(6-) ⇌ (KDO)2-(lauroyl)-lipid IVA + myristoyl-[acyl-carrier protein]  (intracellular)
   Genes: Shewmr4_1811

8. R05146 (MNXR37169_i), EC 2.3.1.-
   (KDO)2-(lauroyl)-lipid IVA + holo-[acyl-carrier protein] ⇌ a dodecanoyl-[acp] + (KDO)2-lipid IVA  (intracellular)
   Genes: Shewmr4_3087

9. CMP-3-deoxy-D-manno-oct-2-ulosonate:(KDO)-lipid IVA 3-deoxy-D-manno-oct-2-ulosonate transferase (MNXR3620_i), EC 2.4.99.13
   H(+) + CMP + (KDO)2-lipid IVA ⇌ (KDO)-lipid IVA + CMP-3-deoxy-D-manno-octulosonate  (intracellular)
   Genes: Shewmr4_3898

10. CMP-3-deoxy-D-manno-oct-2-ulosonate:lipid IVA 3-deoxy-D-manno-oct-2-ulosonate transferase (MNXR3619_i), EC 2.4.99.12
   H(+) + (KDO)-lipid IVA + CMP ⇌ lipid IVA(4-) + CMP-3-deoxy-D-manno-octulosonate  (intracellular)
   Genes: Shewmr4_3898

11. ATP:2,3,2',3'-tetrakis(3-hydroxytetradecanoyl)-D-glucosaminyl-beta-D-1,6-glucosaminyl-alpha-phosphate 4-O'-phosphotransferase (MNXR5010_i), EC 2.7.1.130
   H(+) + lipid IVA(4-) + ADP ⇌ lipid A disaccharide + ATP  (intracellular)
   Genes: Shewmr4_2421 or MetaCyc_GI2N_2532_MONOMER

12. UDP-2,3-bis(3-hydroxytetradecanoyl)glucosamine:2,3-bis-(3-hydroxytetradecanoyl)-alpha-D-glucosaminyl-1-phosphate 2,3-bis(3-hydroxytetradecanoyl)-glucosaminyltransferase (MNXR55674_i), EC 2.4.1.182
   H(+) + lipid A disaccharide + UDP ⇌ UDP-2,3-bis(3-hydroxytetradecanoyl)-D-glucosamine(2-) + lipid X(2-)  (intracellular)
   Genes: Shewmr4_2628 or MetaCyc_GI2N_2532_MONOMER or MetaCyc_GI2N_2743_MONOMER

13. UDP-2,3-bis[(3R)-3-hydroxymyristoyl]-alpha-D-glucosamine 2,3-bis[(3R)-3-hydroxymyristoyl]-beta-D-glucosaminyl 1-phosphate phosphohydrolase (MNXR5314_i), EC 3.6.1.54
   2 H(+) + lipid X(2-) + UMP(2-) ⇌ UDP-2,3-bis(3-hydroxytetradecanoyl)-D-glucosamine(2-) + H2O  (intracellular)
   Genes: Shewmr4_2500 or MetaCyc_GI2N_2615_MONOMER

14. (3R)-3-hydroxymyristoyl-[acyl-carrier protein]:UDP-3-O-[(3R)-3-hydroxymyristoyl]-alpha-D-glucosamine N-acetyltransferase (MNXR36061_i), EC 2.3.1.191
   UDP-2,3-bis(3-hydroxytetradecanoyl)-D-glucosamine(2-) + holo-[acyl-carrier protein] ⇌ (3R)-3-Hydroxytetradecanoyl-[acyl-carrier protein] + UDP-3-O-[(3R)-3-hydroxytetradecanoyl]-D-glucosamine(1-)  (intracellular)
   Genes: Shewmr4_2631

15. (R)-3-Hydroxytetradecanoly-[acyl-carrier-protein]:UDP-N-acetyl-glucosamine 3-O-(3-hydroxytetradecanoyl)transferase (MNXR36064_i), EC 2.3.1.129
   UDP-3-O-[(3R)-3-hydroxytetradecanoyl]-N-acetyl-alpha-D-glucosamine + holo-[acyl-carrier protein] ⇌ (3R)-3-Hydroxytetradecanoyl-[acyl-carrier protein] + UDP-N-acetyl-alpha-D-glucosamine(2-)  (intracellular)
   Genes: Shewmr4_2629

16. UDP-3-O-[(3R)-3-hydroxymyristoyl]-N-acetylglucosamine amidohydrolase (MNXR56025_i), EC 3.5.1.108
   H2O + UDP-3-O-[(3R)-3-hydroxytetradecanoyl]-N-acetyl-alpha-D-glucosamine ⇌ UDP-3-O-[(3R)-3-hydroxytetradecanoyl]-D-glucosamine(1-) + acetate  (intracellular)
   Genes: Shewmr4_3565 or MetaCyc_GI2N_3699_MONOMER

17. ATP:(KDO)-lipid IVA 3-deoxy-alpha-D-manno-oct-2-ulopyranose 4-phosphotransferase (MNXR9049_i), EC 2.7.1.166
   H(+) + 4-phospho-(KDO)-lipid IVA + ADP ⇌ (KDO)-lipid IVA + ATP  (intracellular)
   Genes: Shewmr4_3897 or MetaCyc_GI2N_4035_MONOMER

18. D-glycero-alpha-D-manno-heptose 1,7-bisphosphate 7-phosphohydrolase (MNXR9056_i), EC 3.1.3.83
   H2O + D-glycero-alpha-D-manno-heptose 1,7-bisphosphate ⇌ D-glycero-alpha-D-manno-heptose 1-phosphate + phosphate  (intracellular)
   Genes: Shewmr4_1522

Genes: Shewmr4_1851, MetaCyc_GI2N_1936_MONOMER, Shewmr4_0677, MetaCyc_GI2N_704_MONOMER, Shewmr4_2421, MetaCyc_GI2N_2532_MONOMER, Shewmr4_2628, MetaCyc_GI2N_2743_MONOMER, Shewmr4_1522, MetaCyc_GI2N_1591_MONOMER, Shewmr4_3086, MetaCyc_GI2N_3211_MONOMER, Shewmr4_3087, Shewmr4_1811, Shewmr4_3898, Shewmr4_2500, MetaCyc_GI2N_2615_MONOMER, Shewmr4_3163, MetaCyc_GI2N_3288_MONOMER, Shewmr4_2631, Shewmr4_3565, MetaCyc_GI2N_3699_MONOMER, Shewmr4_2629, Shewmr4_3897, MetaCyc_GI2N_4035_MONOMER